Porphyrin and chlorophyll metabolism in Lentilactobacillus sunkii DSM 19904
Subsystem of Lactobacillus sunkii DSM 19904 (Tjmoutinho/Lactobacillus), a genome-scale metabolic model of Lentilactobacillus sunkii DSM 19904. It holds 19 reactions and 5 genes.
The model file names no subsystems; reactions are grouped by the subsystem or pathway that their identifiers have in BiGG, VMH, KEGG or MetaCyc, so a group may be only a fragment of its pathway.

1. precorrin-8X methylmutase (rxn04052_c), EC 5.4.1.2, 5.4.99.60
   2 H+ + Cobalt-precorrin 8 <=> Cobyrinate  (cytosol)
   Genes: 1423808_._3_._peg_._2309

2. cobyrinate:L-glutamine amido-ligase (ADP-forming) (rxn06979_c), EC 6.3.5.11
   2 H2O + 2 ATP + 2 L-Glutamine + Cobyrinate <=> 2 ADP + 2 Phosphate + 2 L-Glutamate + 2 H+ + Cob(II)yrinate diamide  (cytosol)
   Genes: 1423808_._3_._peg_._171

3. L-Glutamate:tRNA(Glu) ligase (AMP-forming) (rxn06937_c), EC 6.1.1.17, 6.1.1.24
   ATP + L-Glutamate + tRNA-Glu => PPi + AMP + H+ + L-Glutamyl-tRNA-Glu  (cytosol)
   Genes: 1423808_._3_._peg_._331

4. Precorrin 8X 11,12-methylmutase (rxn03512_c), EC 5.4.1.2, 5.4.99.61
   3 H+ + Precorrin 8 <=> Hydrogenobyrinate  (cytosol)
   Genes: 1423808_._3_._peg_._2309

5. Fe(II):oxygen oxidoreductase (rxn00056_c), EC 1.16.3.1
   2 H2O + 4 fe3 => O2 + 4 H+ + 4 Fe2+  (cytosol)

6. protoheme ferro-lyase (protoporphyrin-forming) (rxn00224_c), EC 4.99.1.1
   Protoporphyrin + Fe2+ <=> Heme + 2 H+  (cytosol)
   Genes: 1423808_._3_._peg_._2494

7. S-Adenosyl-L-methionine:uroporphyrin-III C-methyltransferase (rxn02056_c), EC 4.99.1.4
   Sirohydrochlorin + Fe2+ => 2 H+ + Siroheme  (cytosol)

8. ATP:cobinamide Cobeta-adenosyltransferase (rxn05029_c), EC 2.5.1.17
   ATP + H+ + Cobinamide => Triphosphate + Adenosyl cobinamide  (cytosol)

9. Adenosyl cobinamide kinase (rxn03536_c), EC 2.7.1.156
   ATP + Adenosyl cobinamide <=> ADP + H+ + Adenosyl cobinamide phosphate  (cytosol)
   Genes: 1423808_._3_._peg_._2090

10. rxn04413 (rxn04413_c), EC 2.7.1.156
   GTP + Adenosyl cobinamide <=> GDP + H+ + Adenosyl cobinamide phosphate  (cytosol)
   Genes: 1423808_._3_._peg_._2090

11. Adenosyl cobinamide phosphate guanyltransferase (rxn03537_c), EC 2.7.7.62
   GTP + Adenosyl cobinamide phosphate => PPi + H+ + Adenosylcobinamide-GDP  (cytosol)

12. Adenosylcobalamin 5'-phosphate synthase (rxn03538_c), EC 2.7.8.26
   alpha-Ribazole + Adenosylcobinamide-GDP => H+ + GMP + Calomide  (cytosol)

13. Nicotinate-nucleotide:dimethylbenzimidazole phospho-D-ribosyltransferase (rxn02897_c), EC 2.4.2.21
   Nicotinate ribonucleotide + Dimethylbenzimidazole => H+ + Niacin + alpha-Ribazole 5'-phosphate  (cytosol)

14. alpha-ribazole 5-phosphate phosphatase (rxn03150_c), EC 3.1.3.73
   H2O + alpha-Ribazole 5'-phosphate => Phosphate + alpha-Ribazole  (cytosol)

15. Protoporphyrinogen-IX:oxygen oxidoreductase (rxn02304_c), EC 1.3.3.4
   6 H2O + 2 Protoporphyrin => 3 O2 + 2 ProtoporphyrinogenIX  (cytosol)

16. Coproporphyrinogen:oxygen oxidoreductase(decarboxylating) (rxn02303_c), EC 1.3.3.3
   2 H2O + 2 CO2 + ProtoporphyrinogenIX => O2 + 2 H+ + CoproporphyrinogenIII  (cytosol)

17. Uroporphyrinogen-III carboxy-lyase (rxn02288_c), EC 4.1.1.37
   4 CO2 + CoproporphyrinogenIII => 4 H+ + UroporphyrinogenIII  (cytosol)

18. S-Adenosyl-L-methionine:uroporphyrin-III C-methyltransferase (rxn02287_c), EC 2.1.1.107
   2 S-Adenosyl-L-methionine + UroporphyrinogenIII => 2 S-Adenosyl-homocysteine + H+ + Precorrin 2  (cytosol)

19. S-Adenosyl-L-methionine:uroporphyrin-III C-methyltransferase (rxn02774_c), EC 1.3.1.76
   NAD + Precorrin 2 => NADH + 2 H+ + Sirohydrochlorin  (cytosol)

Genes: 1423808_._3_._peg_._331, 1423808_._3_._peg_._2090, 1423808_._3_._peg_._2309, 1423808_._3_._peg_._171, 1423808_._3_._peg_._2494